Transport, Inner Membrane in Escherichia coli str. K-12 substr. MG1655 (part 1 of 2)
Subsystem of model_glucose_p_val_ethanol (bioasp/seed2lp), a genome-scale metabolic model of Escherichia coli str. K-12 substr. MG1655. It holds 332 reactions and 248 genes.
The model file names no subsystems; reactions are grouped by the subsystem or pathway that their identifiers have in BiGG, VMH, KEGG or MetaCyc, so a group may be only a fragment of its pathway.

reaction | equation | compartment | EC | gene rule | PMID
1,2 diacylglycerol transport via flipping (periplasm to cytoplasm, n-C12:0) | 1,2-Diacyl-sn-glycerol (didodecanoyl, n-C12:0) [periplasm] → 1,2-Diacyl-sn-glycerol (didodecanoyl, n-C12:0) [cytosol] | several | - | - | -
1,2 diacylglycerol transport via flipping (periplasm to cytoplasm, n-C14:0) | 1,2-Diacyl-sn-glycerol (ditetradecanoyl, n-C14:0) [periplasm] → 1,2-Diacyl-sn-glycerol (ditetradecanoyl, n-C14:0) [cytosol] | several | - | - | -
1,2 diacylglycerol transport via flipping (periplasm to cytoplasm, n-C14:1) | 1,2-Diacyl-sn-glycerol (ditetradec-7-enoyl, n-C14:1) [periplasm] → 1,2-Diacyl-sn-glycerol (ditetradec-7-enoyl, n-C14:1) [cytosol] | several | - | - | -
1,2 diacylglycerol transport via flipping (periplasm to cytoplasm, n-C16:0) | 1,2-Diacyl-sn-glycerol (dihexadecanoyl, n-C16:0) [periplasm] → 1,2-Diacyl-sn-glycerol (dihexadecanoyl, n-C16:0) [cytosol] | several | - | - | -
1,2 diacylglycerol transport via flipping (periplasm to cytoplasm, n-C16:1) | 1,2-Diacyl-sn-glycerol (dihexadec-9-enoyl, n-C16:1) [periplasm] → 1,2-Diacyl-sn-glycerol (dihexadec-9-enoyl, n-C16:1) [cytosol] | several | - | - | -
1,2 diacylglycerol transport via flipping (periplasm to cytoplasm, n-C18:0) | 1,2-Diacyl-sn-glycerol (dioctadecanoyl, n-C18:0) [periplasm] → 1,2-Diacyl-sn-glycerol (dioctadecanoyl, n-C18:0) [cytosol] | several | - | - | -
1,2 diacylglycerol transport via flipping (periplasm to cytoplasm, n-C18:1) | 1,2-Diacyl-sn-glycerol (dioctadec-11-enoyl, n-C18:1) [periplasm] → 1,2-Diacyl-sn-glycerol (dioctadec-11-enoyl, n-C18:1) [cytosol] | several | - | - | -
(R)-Propane-1,2-diol facilitated transport (periplasm) | (R)-Propane-1,2-diol [periplasm] ⇌ (R)-Propane-1,2-diol [cytosol] | several | - | - | -
(S)-Propane-1,2-diol facilitated transport (periplasm) | (S)-Propane-1,2-diol [periplasm] ⇌ (S)-Propane-1,2-diol [cytosol] | several | - | - | -
1,4-alpha-D-glucan transport via ABC system (periplasm) | 1,4-alpha-D-glucan [periplasm] + ATP [cytosol] + H2O [cytosol] → 1,4-alpha-D-glucan [cytosol] + ADP [cytosol] + H+ [cytosol] + Phosphate [cytosol] | several | - | malE and malF and malG and malK | -
2,3-diaminopropionate transport in via proton symport | 2,3-diaminopropionate [periplasm] + H+ [periplasm] → 2,3-diaminopropionate [cytosol] + H+ [cytosol] | several | - | - | -
2-Acyl-sn-glycero-3-phosphatidate (n-C12:0) transporter via facilitated diffusion (periplasm) | 2-dodecanoyl-sn-glycerol 3-phosphate [periplasm] → 2-dodecanoyl-sn-glycerol 3-phosphate [cytosol] | several | - | lplT | -
2-Acyl-sn-glycero-3-phosphatidate (n-C14:0) transporter via facilitated diffusion (periplasm) | 2-tetradecanoyl-sn-glycerol 3-phosphate [periplasm] → 2-tetradecanoyl-sn-glycerol 3-phosphate [cytosol] | several | - | lplT | -
2-Acyl-sn-glycero-3-phosphatidate (n-C14:1) transporter via facilitated diffusion (periplasm) | 2-tetradec-7-enoyl-sn-glycerol 3-phosphate [periplasm] → 2-tetradec-7-enoyl-sn-glycerol 3-phosphate [cytosol] | several | - | lplT | -
2-Acyl-sn-glycero-3-phosphatidate (n-C16:0) transporter via facilitated diffusion (periplasm) | 2-hexadecanoyl-sn-glycerol 3-phosphate [periplasm] → 2-hexadecanoyl-sn-glycerol 3-phosphate [cytosol] | several | - | lplT | -
2-Acyl-sn-glycero-3-phosphatidate (n-C16:1) transporter via facilitated diffusion (periplasm) | 2-hexadec-9-enoyl-sn-glycerol 3-phosphate [periplasm] → 2-hexadec-9-enoyl-sn-glycerol 3-phosphate [cytosol] | several | - | lplT | -
2-Acyl-sn-glycero-3-phosphatidate (n-C18:0) transporter via facilitated diffusion (periplasm) | 2-octadecanoyl-sn-glycerol 3-phosphate [periplasm] → 2-octadecanoyl-sn-glycerol 3-phosphate [cytosol] | several | - | lplT | -
2-Acyl-sn-glycero-3-phosphatidate (n-C18:1) transporter via facilitated diffusion (periplasm) | 2-octadec-11-enoyl-sn-glycerol 3-phosphate [periplasm] → 2-octadec-11-enoyl-sn-glycerol 3-phosphate [cytosol] | several | - | lplT | -
2-Acyl-sn-glycero-3-phosphoethanolamine (n-C12:0) transporter via facilitated diffusion (periplasm) | 2-Acyl-sn-glycero-3-phosphoethanolamine (n-C12:0) [periplasm] → 2-Acyl-sn-glycero-3-phosphoethanolamine (n-C12:0) [cytosol] | several | - | lplT | -
2-Acyl-sn-glycero-3-phosphoethanolamine (n-C14:0) transporter via facilitated diffusion (periplasm) | 2-Acyl-sn-glycero-3-phosphoethanolamine (n-C14:0) [periplasm] → 2-Acyl-sn-glycero-3-phosphoethanolamine (n-C14:0) [cytosol] | several | - | lplT | -
2-Acyl-sn-glycero-3-phosphoethanolamine (n-C14:1) transporter via facilitated diffusion (periplasm) | 2-Acyl-sn-glycero-3-phosphoethanolamine (n-C14:1) [periplasm] → 2-Acyl-sn-glycero-3-phosphoethanolamine (n-C14:1) [cytosol] | several | - | lplT | -
2-Acyl-sn-glycero-3-phosphoethanolamine (n-C16:0) transporter via facilitated diffusion (periplasm) | 2-Acyl-sn-glycero-3-phosphoethanolamine (n-C16:0) [periplasm] → 2-Acyl-sn-glycero-3-phosphoethanolamine (n-C16:0) [cytosol] | several | - | lplT | -
2-Acyl-sn-glycero-3-phosphoethanolamine (n-C16:1) transporter via facilitated diffusion (periplasm) | 2-Acyl-sn-glycero-3-phosphoethanolamine (n-C16:1) [periplasm] → 2-Acyl-sn-glycero-3-phosphoethanolamine (n-C16:1) [cytosol] | several | - | lplT | -
2-Acyl-sn-glycero-3-phosphoethanolamine (n-C18:0) transporter via facilitated diffusion (periplasm) | 2-Acyl-sn-glycero-3-phosphoethanolamine (n-C18:0) [periplasm] → 2-Acyl-sn-glycero-3-phosphoethanolamine (n-C18:0) [cytosol] | several | - | lplT | -
2-Acyl-sn-glycero-3-phosphoethanolamine (n-C18:1) transporter via facilitated diffusion (periplasm) | 2-Acyl-sn-glycero-3-phosphoethanolamine (n-C18:1) [periplasm] → 2-Acyl-sn-glycero-3-phosphoethanolamine (n-C18:1) [cytosol] | several | - | lplT | -
2-Acyl-sn-glycero-3-phosphoglycerol (n-C12:0) transporter via facilitated diffusion (periplasm) | 2-Acyl-sn-glycero-3-phosphoglycerol (n-C12:0) [periplasm] → 2-Acyl-sn-glycero-3-phosphoglycerol (n-C12:0) [cytosol] | several | - | lplT | -
2-Acyl-sn-glycero-3-phosphoglycerol (n-C14:0) transporter via facilitated diffusion (periplasm) | 2-Acyl-sn-glycero-3-phosphoglycerol (n-C14:0) [periplasm] → 2-Acyl-sn-glycero-3-phosphoglycerol (n-C14:0) [cytosol] | several | - | lplT | -
2-Acyl-sn-glycero-3-phosphoglycerol (n-C14:1) transporter via facilitated diffusion (periplasm) | 2-Acyl-sn-glycero-3-phosphoglycerol (n-C14:1) [periplasm] → 2-Acyl-sn-glycero-3-phosphoglycerol (n-C14:1) [cytosol] | several | - | lplT | -
2-Acyl-sn-glycero-3-phosphoglycerol (n-C16:0) transporter via facilitated diffusion (periplasm) | 2-Acyl-sn-glycero-3-phosphoglycerol (n-C16:0) [periplasm] → 2-Acyl-sn-glycero-3-phosphoglycerol (n-C16:0) [cytosol] | several | - | lplT | -
2-Acyl-sn-glycero-3-phosphoglycerol (n-C16:1) transporter via facilitated diffusion (periplasm) | 2-Acyl-sn-glycero-3-phosphoglycerol (n-C16:1) [periplasm] → 2-Acyl-sn-glycero-3-phosphoglycerol (n-C16:1) [cytosol] | several | - | lplT | -
2-Acyl-sn-glycero-3-phosphoglycerol (n-C18:0) transporter via facilitated diffusion (periplasm) | 2-Acyl-sn-glycero-3-phosphoglycerol (n-C18:0) [periplasm] → 2-Acyl-sn-glycero-3-phosphoglycerol (n-C18:0) [cytosol] | several | - | lplT | -
2-Acyl-sn-glycero-3-phosphoglycerol (n-C18:1) transporter via facilitated diffusion (periplasm) | 2-Acyl-sn-glycero-3-phosphoglycerol (n-C18:1) [periplasm] → 2-Acyl-sn-glycero-3-phosphoglycerol (n-C18:1) [cytosol] | several | - | lplT | -
5-Methylthio-D-ribose transport via proton symport (periplasm) | 5-Methylthio-D-ribose [cytosol] + H+ [cytosol] → 5-Methylthio-D-ribose [periplasm] + H+ [periplasm] | several | - | - | -
3-hydroxypropionate transport via proton symport (periplasm) | 3-Hydroxypropanoate [cytosol] + H+ [cytosol] → 3-Hydroxypropanoate [periplasm] + H+ [periplasm] | several | - | - | -
Acetoacetate transport via proton symport  (periplasm) | Acetoacetate [periplasm] + H+ [periplasm] ⇌ Acetoacetate [cytosol] + H+ [cytosol] | several | - | atoE | -
Acetaldehyde reversible transport (periplasm) | Acetaldehyde [periplasm] ⇌ Acetaldehyde [cytosol] | several | - | none (spontaneous) | -
N-Acetyl-D-glucosamine transport via PEP:Pyr PTS  (periplasm) | N-Acetyl-D-glucosamine [periplasm] + Phosphoenolpyruvate [cytosol] → N-Acetyl-D-glucosamine 6-phosphate [cytosol] + Pyruvate [cytosol] | several | - | (crr and ptsG and ptsH and ptsI) or (nagE and ptsH and ptsI) | -
Pyruvate reversible transport via proton symport (periplasm) | H+ [periplasm] + Pyruvate [periplasm] ⇌ H+ [cytosol] + Pyruvate [cytosol] | several | - | - | -
N-acetyl-D-mannosamine transport via PTS  (periplasm) | N-Acetyl-D-mannosamine [periplasm] + Phosphoenolpyruvate [cytosol] → N-Acetyl-D-mannosamine 6-phosphate [cytosol] + Pyruvate [cytosol] | several | - | manX and manY and manZ and ptsH and ptsI | -
N-acetylmuramate transport via PEP:Pyr PTS (periplasm) | N-Acetylmuramate [periplasm] + Phosphoenolpyruvate [cytosol] → N-acetylmuramate 6-phosphate [cytosol] + Pyruvate [cytosol] | several | - | crr and murP and ptsH and ptsI | -
N-acetylneuraminate proton symport (periplasm) | N-Acetylneuraminate [periplasm] + H+ [periplasm] → N-Acetylneuraminate [cytosol] + H+ [cytosol] | several | - | nanT | -
5-Dehydro-D-gluconate transport via proton symport, reversible (periplasm) | 5-Dehydro-D-gluconate [periplasm] + H+ [periplasm] ⇌ 5-Dehydro-D-gluconate [cytosol] + H+ [cytosol] | several | - | idnT | -
O-Acetyl-L-serine export via facilitated transport | O-Acetyl-L-serine [cytosol] → O-Acetyl-L-serine [periplasm] | several | - | eamB or eamA | -
Acetate reversible transport via proton symport (periplasm) | Acetate [periplasm] + H+ [periplasm] ⇌ Acetate [cytosol] + H+ [cytosol] | several | - | - | -
Na+/Acetate symport (periplasm) | Acetate [periplasm] + Sodium [periplasm] → Acetate [cytosol] + Sodium [cytosol] | several | - | actP | -
2-oxoglutarate reversible transport via symport (periplasm) | 2-Oxoglutarate [periplasm] + H+ [periplasm] ⇌ 2-Oxoglutarate [cytosol] + H+ [cytosol] | several | - | kgtP | -
D-alanyl-D-alanine (DalaDala) transport via ABC system (periplasm) | D-Alanyl-D-alanine [periplasm] + ATP [cytosol] + H2O [cytosol] → ADP [cytosol] + D-Alanyl-D-alanine [cytosol] + H+ [cytosol] + Phosphate [cytosol] | several | - | (ddpA and ddpB and ddpC and ddpD and ddpF) or (dppA and dppB and dppC and dppD and dppF) | -
Adenine transport via proton symport (reversible) (periplasm) | Adenine [periplasm] + H+ [periplasm] ⇌ Adenine [cytosol] + H+ [cytosol] | several | - | xanP or adeP | -
Adenosine transport in via proton symport (periplasm) | Adenosine [periplasm] + H+ [periplasm] → Adenosine [cytosol] + H+ [cytosol] | several | - | nupG or nupC | -
Adenosine transport in via proton symport (periplasm) | Adenosine [periplasm] + H+ [periplasm] ⇌ Adenosine [cytosol] + H+ [cytosol] | several | - | xapB | -
L-alanine transport via ABC system (periplasm) | L-Alanine [periplasm] + ATP [cytosol] + H2O [cytosol] → ADP [cytosol] + L-Alanine [cytosol] + H+ [cytosol] + Phosphate [cytosol] | several | - | livF and livG and livH and livJ and livM | -
L-alanine transport in via proton symport (periplasm) | L-Alanine [periplasm] + H+ [periplasm] ⇌ L-Alanine [cytosol] + H+ [cytosol] | several | - | - | -
L-alanine transport in via proton symport (periplasm) | L-Alanine [periplasm] + H+ [periplasm] → L-Alanine [cytosol] + H+ [cytosol] | several | - | cycA | -
Adenosylcobalamin transport via ABC system (periplasm) | Adenosylcobalamin [periplasm] + ATP [cytosol] + H2O [cytosol] → Adenosylcobalamin [cytosol] + ADP [cytosol] + H+ [cytosol] + Phosphate [cytosol] | several | - | btuC and btuD and btuF | -
L-alanine transport in via sodium symport (periplasm) | L-Alanine [periplasm] + Sodium [periplasm] → L-Alanine [cytosol] + Sodium [cytosol] | several | - | yaaJ | -
Allantoin transport in via proton symport (periplasm) | Allantoin [periplasm] + H+ [periplasm] ⇌ Allantoin [cytosol] + H+ [cytosol] | several | - | allW | -
D-allose transport via ABC system (periplasm) | D-Allose [periplasm] + ATP [cytosol] + H2O [cytosol] → ADP [cytosol] + D-Allose [cytosol] + H+ [cytosol] + Phosphate [cytosol] | several | - | alsA and alsB and alsC | -
L-ascorbate transport via PEP:Pyr PTS (periplasm) | L-Ascorbate [periplasm] + Phosphoenolpyruvate [cytosol] → L-ascorbate-6-phosphate [cytosol] + Pyruvate [cytosol] | several | - | ptsH and ptsI and ulaC and ulaB and ulaA | -
L-asparagine transport via ABC system (periplasm) | L-Asparagine [periplasm] + ATP [cytosol] + H2O [cytosol] → ADP [cytosol] + L-Asparagine [cytosol] + H+ [cytosol] + Phosphate [cytosol] | several | - | - | -
L-asparagine reversible transport via proton symport (periplasm) | L-Asparagine [periplasm] + H+ [periplasm] ⇌ L-Asparagine [cytosol] + H+ [cytosol] | several | - | ansP | -
Arsenite efflux via ATP hydrolysis (periplasm) | Arsenite [cytosol] + ATP [cytosol] + H2O [cytosol] → ADP [cytosol] + Arsenite [periplasm] + H+ [cytosol] + Phosphate [cytosol] | several | 3.6.3.16 | arsB | -
Cobinamide transport via ABC system (uptake, periplasm) | ATP [cytosol] + Cobinamide [periplasm] + H2O [cytosol] → ADP [cytosol] + Cobinamide [cytosol] + H+ [cytosol] + Phosphate [cytosol] | several | 3.6.3.33 | btuC and btuD and btuF | -
L-aspartate transport via ABC system (periplasm) | L-Aspartate [periplasm] + ATP [cytosol] + H2O [cytosol] → ADP [cytosol] + L-Aspartate [cytosol] + H+ [cytosol] + Phosphate [cytosol] | several | 3.6.3.21 | gltI and gltJ and gltK and gltL | -
L-aspartate transport in via proton symport (periplasm) | L-Aspartate [periplasm] + H+ [periplasm] ⇌ L-Aspartate [cytosol] + H+ [cytosol] | several | - | - | -
Aspartate transport via proton symport (2 H) (periplasm) | L-Aspartate [periplasm] + 2 H+ [periplasm] → L-Aspartate [cytosol] + 2 H+ [cytosol] | several | - | dctA | -
L-asparate transport via proton symport (3 H) (periplasm) | L-Aspartate [periplasm] + 3 H+ [periplasm] → L-Aspartate [cytosol] + 3 H+ [cytosol] | several | - | dcuA or dcuB | -
L-aspartate transport in via proton symport (periplasm) | L-Aspartate [periplasm] + H+ [periplasm] → L-Aspartate [cytosol] + H+ [cytosol] | several | - | gltP | -
Cob(1)alamin transport via ABC system (periplasm) | ATP [cytosol] + Cob(I)alamin [periplasm] + H2O [cytosol] → ADP [cytosol] + Cob(I)alamin [cytosol] + H+ [cytosol] + Phosphate [cytosol] | several | 3.6.3.33 | btuC and btuD and btuF | -
Beta-alanine transport in via proton symport (periplasm) | Beta-Alanine [periplasm] + H+ [periplasm] → Beta-Alanine [cytosol] + H+ [cytosol] | several | - | cycA | -
Biotin transport via proton symport (periplasm) | Biotin [periplasm] + H+ [periplasm] → Biotin [cytosol] + H+ [cytosol] | several | - | - | -
Butanesulfonate transport via ABC system (periplasm) | ATP [cytosol] + Butanesulfonate [periplasm] + H2O [cytosol] → ADP [cytosol] + Butanesulfonate [cytosol] + H+ [cytosol] + Phosphate [cytosol] | several | - | (ssuA and ssuB and ssuC) or (tauA and tauB and tauC) | -
L-Cysteinylglycine (Cys-Gly) transport via ABC system (periplasm) | ATP [cytosol] + Cys Gly [periplasm] + H2O [cytosol] → ADP [cytosol] + Cys Gly [cytosol] + H+ [cytosol] + Phosphate [cytosol] | several | - | dppA and dppB and dppC and dppD and dppF | -
Choline transport via ABC system (periplasm) | ATP [cytosol] + Choline [periplasm] + H2O [cytosol] → ADP [cytosol] + Choline [cytosol] + H+ [cytosol] + Phosphate [cytosol] | several | - | yehW and yehX and yehY and osmF | -
Choline transport via proton symport (periplasm) | Choline [periplasm] + H+ [periplasm] → Choline [cytosol] + H+ [cytosol] | several | - | betT or yeaV | -
Butyrate transport via proton symport, reversible (periplasm) | Butyrate (n-C4:0) [periplasm] + H+ [periplasm] ⇌ Butyrate (n-C4:0) [cytosol] + H+ [cytosol] | several | - | atoE | -
Chitobiose transport via PEP:Pyr PTS (periplasm) | N,N'-diacetylchitobiose [periplasm] + Phosphoenolpyruvate [cytosol] → Diacetylchitobiose-6-phosphate [cytosol] + Pyruvate [cytosol] | several | - | ptsI | -
CO2 transporter via diffusion (periplasm) | CO2 [periplasm] ⇌ CO2 [cytosol] | several | - | none (spontaneous) | -
Coprogen transport via ABC system (periplasm) | ATP [cytosol] + Coprogen [periplasm] + H2O [cytosol] → ADP [cytosol] + Coprogen [cytosol] + H+ [cytosol] + Phosphate [cytosol] | several | - | fhuB and fhuC and fhuD | -
Cyanate transport via proton symport (periplasm) | Cyanate [periplasm] + H+ [periplasm] → Cyanate [cytosol] + H+ [cytosol] | several | - | cynX | -
D-cysteine uptake via ABC system (periplasm) | ATP [cytosol] + D-Cysteine [periplasm] + H2O [cytosol] → ADP [cytosol] + D-Cysteine [cytosol] + H+ [cytosol] + Phosphate [cytosol] | several | - | - | -
L-carnitine transport via ABC system (periplasm) | ATP [cytosol] + L-Carnitine [periplasm] + H2O [cytosol] → ADP [cytosol] + L-Carnitine [cytosol] + H+ [cytosol] + Phosphate [cytosol] | several | - | proV and proW and proX | -
L-carnitine outward transport (H+ antiport) | L-Carnitine [periplasm] + H+ [periplasm] ⇌ L-Carnitine [cytosol] + H+ [cytosol] | several | - | proP | -
Carnitine/butyrobetaine antiporter (periplasm) | L-Carnitine [periplasm] + Gamma-butyrobetaine [cytosol] → L-Carnitine [cytosol] + Gamma-butyrobetaine [periplasm] | several | - | caiT | -
Cytidine transport in via proton symport (periplasm) | Cytidine [periplasm] + H+ [periplasm] → Cytidine [cytosol] + H+ [cytosol] | several | - | nupC or nupG | -
Cytidine transport in via proton symport (periplasm) | Cytidine [periplasm] + H+ [periplasm] ⇌ Cytidine [cytosol] + H+ [cytosol] | several | - | xapB | -
Cytosine transport in via proton symport (periplasm) | Cytosine [periplasm] + H+ [periplasm] → Cytosine [cytosol] + H+ [cytosol] | several | - | codB | -
Crotonobetaine transport via ABC system (periplasm) | ATP [cytosol] + Crotonobetaine [periplasm] + H2O [cytosol] → ADP [cytosol] + Crotonobetaine [cytosol] + H+ [cytosol] + Phosphate [cytosol] | several | - | proV and proW and proX | -
Cronobetaine outward transport (H+ antiport) | Crotonobetaine [periplasm] + H+ [periplasm] ⇌ Crotonobetaine [cytosol] + H+ [cytosol] | several | - | proP | -
D-lactate transport via proton symport (periplasm) | H+ [periplasm] + D-Lactate [periplasm] ⇌ H+ [cytosol] + D-Lactate [cytosol] | several | - | lldP or glcA | -
Aerobactin transport via ABC system (periplasm) | Aerobactin [periplasm] + ATP [cytosol] + H2O [cytosol] → ADP [cytosol] + Aerobactin [cytosol] + H+ [cytosol] + Phosphate [cytosol] | several | - | fhuB and fhuC and fhuD | -
Deoxyadenosine transport in via proton symport (periplasm) | Deoxyadenosine [periplasm] + H+ [periplasm] → Deoxyadenosine [cytosol] + H+ [cytosol] | several | - | nupG or nupC | -
D-alanine transport in via proton symport (periplasm) | D-Alanine [periplasm] + H+ [periplasm] → D-Alanine [cytosol] + H+ [cytosol] | several | - | cycA | -
Deoxycytidine transport in via proton symport (periplasm) | Deoxycytidine [periplasm] + H+ [periplasm] → Deoxycytidine [cytosol] + H+ [cytosol] | several | - | nupC or nupG | -
M-diaminopimelic acid ABC transport (periplasm) | Meso-2,6-Diaminoheptanedioate [periplasm] + ATP [cytosol] + H2O [cytosol] → Meso-2,6-Diaminoheptanedioate [cytosol] + ADP [cytosol] + H+ [cytosol] + Phosphate [cytosol] | several | - | - | -
2-dehydro-3-deoxy-D-gluconate transport via proton symport, reversible (periplasm) | 2-Dehydro-3-deoxy-D-gluconate [periplasm] + H+ [periplasm] ⇌ 2-Dehydro-3-deoxy-D-gluconate [cytosol] + H+ [cytosol] | several | - | kdgT | -
Arbutin transport via PEP:Pyr PTS (periplasm) | Arbutin [periplasm] + Phosphoenolpyruvate [cytosol] → Arbutin 6-phosphate [cytosol] + Pyruvate [cytosol] | several | - | (bglF and ptsH and ptsI) or (ascF and ptsH and ptsI) | -
Deoxyguanosine transport in via proton symport (periplasm) | Deoxyguanosine [periplasm] + H+ [periplasm] → Deoxyguanosine [cytosol] + H+ [cytosol] | several | - | nupG | -
Dihydroxyacetone transport via facilitated diffusion (periplasm) | Dihydroxyacetone [periplasm] ⇌ Dihydroxyacetone [cytosol] | several | - | - | -
D-serine transport in via proton symport (periplasm) | H+ [periplasm] + D-Serine [periplasm] → H+ [cytosol] + D-Serine [cytosol] | several | - | cycA | -
Deoxyinosine transport in via proton symport (periplasm) | Deoxyinosine [periplasm] + H+ [periplasm] → Deoxyinosine [cytosol] + H+ [cytosol] | several | - | nupG | -
Deoxyuridine transport in via proton symport (periplasm) | Deoxyuridine [periplasm] + H+ [periplasm] → Deoxyuridine [cytosol] + H+ [cytosol] | several | - | nupG or nupC | -
Dimethyl sulfoxide transport via diffusion (periplasm) | Dimethyl sulfoxide [periplasm] ⇌ Dimethyl sulfoxide [cytosol] | several | - | none (spontaneous) | -
Ethanolamine transport in via proton symport | Ethanolamine [periplasm] + H+ [periplasm] → Ethanolamine [cytosol] + H+ [cytosol] | several | - | - | -
Ethanesulfonate transport via ABC system (periplasm) | ATP [cytosol] + Ethanesulfonate [periplasm] + H2O [cytosol] → ADP [cytosol] + Ethanesulfonate [cytosol] + H+ [cytosol] + Phosphate [cytosol] | several | - | ssuA and ssuB and ssuC | -
Ethanol reversible transport via diffusion (periplasm) | Ethanol [periplasm] ⇌ Ethanol [cytosol] | several | - | none (spontaneous) | -
Fructose-6-phosphate transport via phosphate antiport (periplasm) | D-Fructose 6-phosphate [periplasm] + 2 Phosphate [cytosol] → D-Fructose 6-phosphate [cytosol] + 2 Phosphate [periplasm] | several | - | uhpT | -
Fructoselysine transport via proton symport (periplasm) | Fructoselysine [periplasm] + H+ [periplasm] → Fructoselysine [cytosol] + H+ [cytosol] | several | - | frlA | -
D-fructuronate transport via proton symport, reversible (periplasm) | D-Fructuronate [periplasm] + H+ [periplasm] ⇌ D-Fructuronate [cytosol] + H+ [cytosol] | several | - | gntP | -
Fructose transport via PEP:Pyr PTS (f6p generating) (periplasm) | D-Fructose [periplasm] + Phosphoenolpyruvate [cytosol] → D-Fructose 6-phosphate [cytosol] + Pyruvate [cytosol] | several | - | manX and manY and manZ and ptsH and ptsI | -
D-fructose transport via PEP:Pyr PTS (periplasm) | D-Fructose [periplasm] + Phosphoenolpyruvate [cytosol] → D-Fructose 1-phosphate [cytosol] + Pyruvate [cytosol] | several | - | fruA and fruB and ptsH and ptsI | -
L-fucose transport via proton symport (periplasm) | L-Fucose [periplasm] + H+ [periplasm] ⇌ L-Fucose [cytosol] + H+ [cytosol] | several | - | fucP | -
Fumarate transport via proton symport (2 H) (periplasm) | Fumarate [periplasm] + 2 H+ [periplasm] → Fumarate [cytosol] + 2 H+ [cytosol] | several | - | dctA | -
Fumarate transport via proton symport (3 H) (periplasm) | Fumarate [periplasm] + 3 H+ [periplasm] → Fumarate [cytosol] + 3 H+ [cytosol] | several | - | dcuA or dcuB or dcuC | -
Formaldehyde transport via diffusion (periplasm) | Formaldehyde [periplasm] ⇌ Formaldehyde [cytosol] | several | - | none (spontaneous) | -
Sn-glycerol-3-phosphocholine transport via ABC system (periplasm) | ATP [cytosol] + Sn-Glycero-3-phosphocholine [periplasm] + H2O [cytosol] → ADP [cytosol] + Sn-Glycero-3-phosphocholine [cytosol] + H+ [cytosol] + Phosphate [cytosol] | several | - | ugpA and ugpB and ugpC and ugpE | -
Sn-glycerol-3-phosphoethanolamine transport via ABC system (periplasm) | ATP [cytosol] + Sn-Glycero-3-phosphoethanolamine [periplasm] + H2O [cytosol] → ADP [cytosol] + Sn-Glycero-3-phosphoethanolamine [cytosol] + H+ [cytosol] + Phosphate [cytosol] | several | - | ugpA and ugpB and ugpC and ugpE | -
Sn-glycerol-3-phosphoglycerol transport via ABC system (periplasm) | ATP [cytosol] + Glycerophosphoglycerol [periplasm] + H2O [cytosol] → ADP [cytosol] + Glycerophosphoglycerol [cytosol] + H+ [cytosol] + Phosphate [cytosol] | several | - | ugpA and ugpB and ugpC and ugpE | -
Sn-glycerol-3-phosphoethanolamine transport via ABC system (periplasm) | ATP [cytosol] + Sn-Glycero-3-phospho-1-inositol [periplasm] + H2O [cytosol] → ADP [cytosol] + Sn-Glycero-3-phospho-1-inositol [cytosol] + H+ [cytosol] + Phosphate [cytosol] | several | - | ugpA and ugpB and ugpC and ugpE | -
Sn-glycerol-3-phosphoserine transport via ABC system (periplasm) | ATP [cytosol] + Glycerophosphoserine [periplasm] + H2O [cytosol] → ADP [cytosol] + Glycerophosphoserine [cytosol] + H+ [cytosol] + Phosphate [cytosol] | several | - | ugpA and ugpB and ugpC and ugpE | -
Glucose-6-phosphate transport via phosphate antiport (periplasm) | D-Glucose 6-phosphate [periplasm] + 2 Phosphate [cytosol] → D-Glucose 6-phosphate [cytosol] + 2 Phosphate [periplasm] | several | - | uhpT | -
D-gluconate transport via proton symport, reversible (periplasm) | D-Gluconate [periplasm] + H+ [periplasm] ⇌ D-Gluconate [cytosol] + H+ [cytosol] | several | - | gntP or gntU or gntT or idnT | -
L-galactonate transport via proton symport (periplasm) | L-Galactonate [periplasm] + H+ [periplasm] → L-Galactonate [cytosol] + H+ [cytosol] | several | - | lgoT | -
D-galactonate transport via proton symport (periplasm) | D-Galactonate [periplasm] + H+ [periplasm] → D-Galactonate [cytosol] + H+ [cytosol] | several | - | dgoT | -
D-galactarte transport via proton symport, reversible (periplasm) | D-Galactarate [periplasm] + H+ [periplasm] ⇌ D-Galactarate [cytosol] + H+ [cytosol] | several | - | gudP or garP | -
D-glucarate transport via proton symport, reversible (periplasm) | D-Glucarate [periplasm] + H+ [periplasm] ⇌ D-Glucarate [cytosol] + H+ [cytosol] | several | - | garP or gudP | -
Galactitol transport via PEP:Pyr PTS (periplasm) | Galactitol [periplasm] + Phosphoenolpyruvate [cytosol] → Galactitol 1-phosphate [cytosol] + Pyruvate [cytosol] | several | - | gatA and gatB and gatC and ptsH and ptsI | -
D-glucuronate transport via proton symport, reversible (periplasm) | D-Glucuronate [periplasm] + H+ [periplasm] ⇌ D-Glucuronate [cytosol] + H+ [cytosol] | several | - | kdgT or exuT | -
D-glucose transport via ABC system (periplasm) | ATP [cytosol] + D-Glucose [periplasm] + H2O [cytosol] → ADP [cytosol] + D-Glucose [cytosol] + H+ [cytosol] + Phosphate [cytosol] | several | 3.6.3.17 | mglA and mglB and mglC | -
D-galacturonate transport via proton symport, reversible (periplasm) | D-Galacturonate [periplasm] + H+ [periplasm] ⇌ D-Galacturonate [cytosol] + H+ [cytosol] | several | - | exuT | -
D-glucose transport via PEP:Pyr PTS (periplasm) | D-Glucose [periplasm] + Phosphoenolpyruvate [cytosol] → D-Glucose 6-phosphate [cytosol] + Pyruvate [cytosol] | several | - | (crr and malX and ptsH and ptsI) or (crr and ptsG and ptsH and ptsI) or (manX and manY and manZ and ptsH and ptsI) | -
D-glucose transport in via proton symport (periplasm) | D-Glucose [periplasm] + H+ [periplasm] → D-Glucose [cytosol] + H+ [cytosol] | several | - | galP | -
D-galactose transport via ABC system (periplasm) | ATP [cytosol] + D-Galactose [periplasm] + H2O [cytosol] → ADP [cytosol] + D-Galactose [cytosol] + H+ [cytosol] + Phosphate [cytosol] | several | 3.6.3.17 | (mglA and mglB and mglC) or (yjfF and ytfQ and ytfR and ytfT) | -
L-glutamine transport via ABC system (periplasm) | ATP [cytosol] + L-Glutamine [periplasm] + H2O [cytosol] → ADP [cytosol] + L-Glutamine [cytosol] + H+ [cytosol] + Phosphate [cytosol] | several | 3.6.3.21 | glnH and glnP and glnQ | -
D-galactose transport in via proton symport (periplasm) | D-Galactose [periplasm] + H+ [periplasm] → D-Galactose [cytosol] + H+ [cytosol] | several | - | galP | -
D-Glucosamine 6-phosphate transport via phosphate antiport (periplasm) | D-Glucosamine 6-phosphate [periplasm] + 2 Phosphate [cytosol] → D-Glucosamine 6-phosphate [cytosol] + 2 Phosphate [periplasm] | several | - | uhpT | -
D-glucosamine transport via PEP:Pyr PTS (periplasm) | D-Glucosamine [periplasm] + Phosphoenolpyruvate [cytosol] → D-Glucosamine 6-phosphate [cytosol] + Pyruvate [cytosol] | several | - | manX and manY and manZ and ptsH and ptsI | -
L-glutamate transport via ABC system (periplasm) | ATP [cytosol] + L-Glutamate [periplasm] + H2O [cytosol] → ADP [cytosol] + L-Glutamate [cytosol] + H+ [cytosol] + Phosphate [cytosol] | several | 3.6.3.21 | gltI and gltJ and gltK and gltL | -
4-aminobutyrate/glutamate antiport (periplasm) | 4-Aminobutanoate [cytosol] + L-Glutamate [periplasm] ⇌ 4-Aminobutanoate [periplasm] + L-Glutamate [cytosol] | several | - | gadC | -
4-aminobutyrate transport in via proton symport (periplasm) | 4-Aminobutanoate [periplasm] + H+ [periplasm] → 4-Aminobutanoate [cytosol] + H+ [cytosol] | several | - | gabP | -
L-glutamate transport via proton symport, reversible (periplasm) | L-Glutamate [periplasm] + H+ [periplasm] ⇌ L-Glutamate [cytosol] + H+ [cytosol] | several | - | gltP | -
Na+/glutamate symport (periplasm) | L-Glutamate [periplasm] + Sodium [periplasm] → L-Glutamate [cytosol] + Sodium [cytosol] | several | - | gltS | -
Glyceraldehyde facilitated diffusion (periplasm) | D-Glyceraldehyde [periplasm] ⇌ D-Glyceraldehyde [cytosol] | several | - | glpF | -
Glycine betaine transport via ABC system (periplasm) | ATP [cytosol] + Glycine betaine [periplasm] + H2O [cytosol] → ADP [cytosol] + Glycine betaine [cytosol] + H+ [cytosol] + Phosphate [cytosol] | several | - | yehW and yehX and yehY and osmF | -
Glycine betaine transport via proton symport (periplasm) | Glycine betaine [periplasm] + H+ [periplasm] → Glycine betaine [cytosol] + H+ [cytosol] | several | - | yeaV or proP | -
Sn-Glycerol 2-phosphate transport via ABC system (periplasm) | ATP [cytosol] + Glycerol 2-phosphate [periplasm] + H2O [cytosol] → ADP [cytosol] + Glycerol 2-phosphate [cytosol] + H+ [cytosol] + Phosphate [cytosol] | several | - | ugpA and ugpB and ugpC and ugpE | -
Sn-Glycerol 3-phosphate transport via ABC system (periplasm) | ATP [cytosol] + Glycerol 3-phosphate [periplasm] + H2O [cytosol] → ADP [cytosol] + Glycerol 3-phosphate [cytosol] + H+ [cytosol] + Phosphate [cytosol] | several | 3.6.3.20 | ugpA and ugpB and ugpC and ugpE | -
Glycerol-3-phosphate : phosphate antiporter (periplasm) | Glycerol 3-phosphate [periplasm] + Phosphate [cytosol] → Glycerol 3-phosphate [cytosol] + Phosphate [periplasm] | several | - | glpT | -
D-glycerate transport via proton symport, reversible (periplasm) | (R)-Glycerate [periplasm] + H+ [periplasm] ⇌ (R)-Glycerate [cytosol] + H+ [cytosol] | several | - | gudP or garP | -
Guanine transport in via proton symport (periplasm) | Guanine [periplasm] + H+ [periplasm] → Guanine [cytosol] + H+ [cytosol] | several | - | xanP | -
Guanine transport via diffusion (periplasm) | Guanine [periplasm] ⇌ Guanine [cytosol] | several | - | - | -
H2O transport via diffusion (periplasm) | H2O [periplasm] ⇌ H2O [cytosol] | several | - | aqpZ (can also be spontaneous) | -
Glycolate transport via proton symport, reversible (periplasm) | Glycolate [periplasm] + H+ [periplasm] ⇌ Glycolate [cytosol] + H+ [cytosol] | several | - | lldP or glcA | -
Glycolate transport via sodium symport (periplasm) | Glycolate [periplasm] + Sodium [periplasm] → Glycolate [cytosol] + Sodium [cytosol] | several | - | actP | -
Glycerol transport via channel (periplasm) | Glycerol [cytosol] ⇌ Glycerol [periplasm] | several | - | glpF (can also be spontaneous) | -
H2s transport (periplasm) | Hydrogen sulfide [cytosol] → Hydrogen sulfide [periplasm] | several | - | none (spontaneous) | -
Hydrogen transport diffusion (periplasm) | Hydrogen [periplasm] ⇌ Hydrogen [cytosol] | several | - | none (spontaneous) | -
Glycine transport in via proton symport (periplasm) | Glycine [periplasm] + H+ [periplasm] → Glycine [cytosol] + H+ [cytosol] | several | - | cycA or yeaV | -
Glycine transport in via proton symport (periplasm) | Glycine [periplasm] + H+ [periplasm] ⇌ Glycine [cytosol] + H+ [cytosol] | several | - | - | -
3-hydroxycinnamic acid transport via proton symport, reversible (periplasm) | 3-hydroxycinnamic acid [periplasm] + H+ [periplasm] ⇌ 3-hydroxycinnamic acid [cytosol] + H+ [cytosol] | several | - | mhpT | -
Glycine transport in via sodium symport (periplasm) | Glycine [periplasm] + Sodium [periplasm] → Glycine [cytosol] + Sodium [cytosol] | several | - | yaaJ | -
Hexanoate transport via proton symport, reversible (periplasm) | H+ [periplasm] + Hexanoate (n-C6:0) [periplasm] ⇌ H+ [cytosol] + Hexanoate (n-C6:0) [cytosol] | several | - | atoE | -
L-histidine transport via ABC system (periplasm) | ATP [cytosol] + H2O [cytosol] + L-Histidine [periplasm] → ADP [cytosol] + H+ [cytosol] + L-Histidine [cytosol] + Phosphate [cytosol] | several | 3.6.3.21 | hisJ and hisM and hisP and hisQ | -
L-histidine reversible transport via proton symport (periplasm) | H+ [periplasm] + L-Histidine [periplasm] ⇌ H+ [cytosol] + L-Histidine [cytosol] | several | - | aroP | -
L-homoserineserine efflux via proton symport | H+ [periplasm] + L-Homoserine [cytosol] → H+ [cytosol] + L-Homoserine [periplasm] | several | - | rhtA or rhtB | -
Enterochelin transport (secretion) | Enterochelin [cytosol] + H+ [periplasm] → Enterochelin [periplasm] + H+ [cytosol] | several | - | entS | -
Guanosine transport in via proton symport (periplasm) | Guanosine [periplasm] + H+ [periplasm] → Guanosine [cytosol] + H+ [cytosol] | several | - | nupG | -
3-(3-hydroxyphenyl)propionate transport via proton symport, reversible (periplasm) | 3-(3-hydroxy-phenyl)propionate [periplasm] + H+ [periplasm] ⇌ 3-(3-hydroxy-phenyl)propionate [cytosol] + H+ [cytosol] | several | - | mhpT | -
Isethionate transport via ABC system (periplasm) | ATP [cytosol] + H2O [cytosol] + Isethionic acid [periplasm] → ADP [cytosol] + H+ [cytosol] + Isethionic acid [cytosol] + Phosphate [cytosol] | several | - | (tauA and tauB and tauC) or (ssuA and ssuB and ssuC) | -
KDO(2)-lipid IV A transport via ABC system (periplasm) | ATP [cytosol] + H2O [cytosol] + KDO(2)-lipid IV(A) [cytosol] → ADP [cytosol] + H+ [cytosol] + KDO(2)-lipid IV(A) [periplasm] + Phosphate [cytosol] | several | - | msbA | -
Hypoxanthine transport (periplasm) | Hypoxanthine [periplasm] ⇌ Hypoxanthine [cytosol] | several | - | - | -